Path2Models BMID000000141316: Nicotinate and nicotinamide metabolism
Organism: Vibrio vulnificus (strain YJ016)
20 reactions and 32 genes.
The model assigns no subsystems; reactions are grouped by the KEGG pathway of their KEGG reaction, so a group may be only a fragment of its pathway. Arrows are two-way because the pipeline did not curate directions.

1. L-aspartate:oxygen oxidoreductase, EC 1.4.3.16
   H(+) + hydrogen peroxide + Iminoaspartate <-> dioxygen + L-aspartate(1-)  (intracellular)
   Genes: VV2839 or MetaCyc_GJ9W_2908_MONOMER
   KEGG R00481

2. L-aspartate:NADP+ oxidoreductase (deaminating), EC 1.4.1.21
   H(+) + H(+) + Iminoaspartate + NADPH <-> L-aspartate(1-) + NADP(+)  (intracellular)
   Genes: VV2839
   KEGG R07407

3. L-aspartate:NAD+ oxidoreductase (deaminating), EC 1.4.1.21
   H(+) + H(+) + NADH(2-) + Iminoaspartate <-> L-aspartate(1-) + NAD(+)  (intracellular)
   Genes: VV2839
   KEGG R07410

4. deamido-NAD+:ammonia ligase (AMP-forming), EC 6.3.1.5, 6.3.5.1
   H(+) + diphosphate(3-) + AMP + NAD(+) <-> NH4(+) + ATP + deamido-NAD(2-)  (intracellular)
   Genes: VVA0410 or MetaCyc_GJ9W_3803_MONOMER
   KEGG R00189

5. Deamino-NAD+ nucleotidohydrolase, EC 3.6.1.22, 3.6.1.9
   H2O + deamido-NAD(2-) <-> 2 H(+) + AMP + nicotinate beta-D-ribonucleotide  (intracellular)
   Genes: VV3155
   KEGG R03004

6. Nicotinate-nucleotide:pyrophosphate phosphoribosyltransferase (carboxylating), EC 2.4.2.19
   2 H(+) + 5-phosphoribosyl diphosphate + quinolinate(2-) <-> diphosphate(3-) + CO(2) + nicotinate beta-D-ribonucleotide  (intracellular)
   Genes: VV2777 or MetaCyc_GJ9W_2838_MONOMER
   KEGG R03348

7. Nicotinate D-ribonucleotide phosphohydrolase, EC 3.1.3.5
   nicotinate beta-D-ribonucleotide + H2O <-> beta-D-ribosylnicotinate + phosphate  (intracellular)
   Genes: VV0936 or VV1113 or VV2812 or VVA0742
   KEGG R03346

8. Nicotinate D-ribonucleoside:orthophosphate ribosyltransferase, EC 2.4.2.1
   H(+) + nicotinate + alpha-D-ribose 1-phosphate(2-) <-> beta-D-ribosylnicotinate + phosphate  (intracellular)
   Genes: VV2676 or VVA0354
   KEGG R02295

9. ATP:nicotinamide-nucleotide adenylyltransferase, EC 2.7.7.1, 2.7.7.18
   H(+) + nicotinate beta-D-ribonucleotide + ATP <-> diphosphate(3-) + deamido-NAD(2-)  (intracellular)
   Genes: VVA0411 or MetaCyc_GJ9W_3804_MONOMER
   KEGG R03005

10. Deamido-NAD+:L-glutamine amido-ligase (AMP-forming), EC 6.3.1.5, 6.3.5.1
   H2O + ATP + deamido-NAD(2-) + L-glutamine zwitterion <-> H(+) + diphosphate(3-) + AMP + NAD(+) + L-glutamate  (intracellular)
   Genes: VVA0410 or MetaCyc_GJ9W_3803_MONOMER
   KEGG R00257

11. NAD+ phosphohydrolase, EC 3.6.1.22, 3.6.1.9, 6.5.1.2
   H2O + NAD(+) <-> 2 H(+) + AMP + beta-nicotinamide D-ribonucleotide  (intracellular)
   Genes: VV3155 or MetaCyc_GJ9W_3262_MONOMER
   KEGG R00103

12. ATP:nicotinamide-nucleotide adenylyltransferase, EC 2.7.7.1, 2.7.7.18
   H(+) + ATP + beta-nicotinamide D-ribonucleotide <-> diphosphate(3-) + NAD(+)  (intracellular)
   Genes: VVA0411
   KEGG R00137

13. ATP:NAD+ 2'-phosphotransferase, EC 2.7.1.23
   H(+) + NADP(+) + ADP <-> ATP + NAD(+)  (intracellular)
   Genes: VV0824 or VV0126 or VVA0811 or VVA0812 or MetaCyc_GJ9W_853_MONOMER
   KEGG R00104

14. NADPH:NAD+ oxidoreductase, EC 1.6.1.1, 1.6.1.2
   NADPH + NAD(+) <-> NADH(2-) + NADP(+)  (intracellular)
   Genes: VV0126 or VVA0811 or VVA0812 or VV0824 or MetaCyc_GJ9W_4207_MONOMER or MetaCyc_GJ9W_4208_MONOMER or MetaCyc_GJ9W_136_MONOMER
   KEGG R00112

15. NADP+ 2'-phosphohydrolase, EC 3.1.3.-
   H2O + NADP(+) <-> NAD(+) + phosphate  (intracellular)
   Genes: MetaCyc_GJ9W_2881_MONOMER
   KEGG R00118

16. Nicotinate D-ribonucleotide:diphosphate phosphoribosyltransferase, EC 2.4.2.11
   H(+) + nicotinate + 5-phosphoribosyl diphosphate <-> diphosphate(3-) + nicotinate beta-D-ribonucleotide  (intracellular)
   Genes: VV1969 or MetaCyc_GJ9W_2026_MONOMER
   KEGG R01724

17. Nicotinamide ribonucleotide phosphohydrolase, EC 3.1.3.5
   H2O + beta-nicotinamide D-ribonucleotide <-> beta-nicotinamide D-riboside + phosphate  (intracellular)
   Genes: VV0936 or VV1113 or VV2812 or VVA0742 or MetaCyc_GJ9W_3861_MONOMER or MetaCyc_GJ9W_980_MONOMER
   KEGG R02323

18. N-Ribosylnicotinamide:orthophosphate ribosyltransferase, EC 2.4.2.1
   H(+) + nicotinamide + alpha-D-ribose 1-phosphate(2-) <-> beta-nicotinamide D-riboside + phosphate  (intracellular)
   Genes: VV2676 or VVA0354
   KEGG R02294

19. Nicotinamide amidohydrolase, EC 3.5.1.19
   H2O + nicotinamide <-> NH4(+) + nicotinate  (intracellular)
   Genes: VV1967
   KEGG R01268

20. glycerone phosphate:iminosuccinate alkyltransferase (cyclizing), EC 2.5.1.72
   Iminoaspartate + glycerone phosphate <-> 2 H2O + quinolinate(2-) + phosphate  (intracellular)
   Genes: VV2272 or MetaCyc_GJ9W_2330_MONOMER
   KEGG R04292